One subsystem of Path2Models BMID000000141454, a genome-scale metabolic model of Kitasatospora setae (strain ATCC 33774 / DSM 43861 / JCM 3304 / KCC A-0304 / NBRC 14216 / KM-6054): 5 reactions and 6 genes.
The model assigns no subsystems; reactions are grouped by the KEGG pathway of their KEGG reaction, so a group may be only a fragment of its pathway. Arrows are two-way because the pipeline did not curate directions.

- 4-hydroxycinnamyl alcohol <-> p-hydroxyphenyl lignin in the intracellular. Donor:hydrogen-peroxide oxidoreductase (EC 1.11.1.21, 1.11.1.7), encoded by KSE_17760.
- coniferol <-> guaiacyl lignin in the intracellular. Donor:hydrogen-peroxide oxidoreductase (EC 1.11.1.21, 1.11.1.7), encoded by KSE_17760.
- sinapyl alcohol <-> syringal lignin in the intracellular. Donor:hydrogen-peroxide oxidoreductase (EC 1.11.1.21, 1.11.1.7), encoded by KSE_17760.
- H2O + cis-beta-D-glucosyl-2-hydroxycinnamate <-> cis-2-coumarate + D-glucopyranose in the intracellular. beta-D-Glucosyl-2-coumarinate glucohydrolase (EC 3.2.1.21), encoded by KSE_02360 or KSE_27000 or KSE_42550 or KSE_57760 or KSE_59590.
- H2O + coumarin <-> H(+) + cis-2-coumarate in the intracellular. R04999, no gene assigned.

Genes: KSE_17760, KSE_02360, KSE_27000, KSE_42550, KSE_57760, KSE_59590

Subsystem: Phenylpropanoid biosynthesis